AGORA2 Escherichia coli O157 H7 str EC536: Drug metabolism (part 2 of 2)
Organism: Escherichia coli O157 H7 str EC536
184 reactions and 5 genes.

reaction | equation | compartment | EC | gene rule | PMID
GMFL_MI_GLC_GLCAASE: M1 Glucuronide beta-glucuronidase | M1 Glucuronide + Water -> D-glucuronate + Gemfibrozil M1 (4-Ring Hydroxylated Metabolite) + proton | cytosol | - | 702436.3.2375_56.peg or 702436.3.2376_56.peg | -
GTACMP_GLCAASE: glucuronide-thiomethyl-acetaminophen conjugate beta-glucuronidase | glucuronide-thiomethyl-acetaminophen conjugate + Water -> D-glucuronate + thiomethyl-conjugate-acetaminophen | cytosol | - | 702436.3.2375_56.peg or 702436.3.2376_56.peg | -
HKtpp: H+/K+ Gastric/Non-Gastric P-ATPase And ABC ATPase, periplasmatic | ATP [cytosol] + Water [cytosol] + potassium [periplasm] -> ADP [cytosol] + proton [periplasm] + potassium [cytosol] + hydrogenphosphate [cytosol] | several | 3.6.3.10, 3.6.3.12 | - | -
HST_37_DIGLC_GLCAASE: Hesperetin 3 7-Diglucuronide beta-glucuronidase | Water + Hesperetin 3,7-Diglucuronide -> D-glucuronate + Hesperetin 7-O-Glucuronide (Aglycone Of Hesperidin) | cytosol | - | 702436.3.2375_56.peg or 702436.3.2376_56.peg | -
HST_7_GLC_GLCAASE: Hesperetin 7-O-Glucuronide (Aglycone Of Hesperidin) beta-glucuronidase | Water + Hesperetin 7-O-Glucuronide (Aglycone Of Hesperidin) -> D-glucuronate + Hesperetin | cytosol | - | 702436.3.2375_56.peg or 702436.3.2376_56.peg | -
HST_37_DIGLC_GLCAASE2: Hesperetin 3 7-Diglucuronide beta-glucuronidase | Water + Hesperetin 3,7-Diglucuronide -> D-glucuronate + Hesperetin 3-O-Glucuronide (Aglycone Of Hesperidin) | cytosol | - | 702436.3.2375_56.peg or 702436.3.2376_56.peg | -
HST_3_GLC_GLCAASE: Hesperetin 3-O-Glucuronide (Aglycone Of Hesperidin) beta-glucuronidase | Water + Hesperetin 3-O-Glucuronide (Aglycone Of Hesperidin) -> D-glucuronate + Hesperetin | cytosol | - | 702436.3.2375_56.peg or 702436.3.2376_56.peg | -
HST_3GLC_7S_GLCAASE: Hesperetin 3-O-Glucuronide 7-Sulfate beta-glucuronidase | Water + Hesperetin 3-O-Glucuronide 7-Sulfate -> D-glucuronate + proton + Hesperetin 7-O-Sulfate | cytosol | - | 702436.3.2375_56.peg or 702436.3.2376_56.peg | -
HST_7GLC_3S_GLCAASE: Hesperetin 7-O-Glucuronide 3-Sulfate beta-glucuronidase | Water + Hesperetin 7-O-Glucuronide 3-Sulfate -> D-glucuronate + proton + Hesperetin 3-O-Sulfate | cytosol | - | 702436.3.2375_56.peg or 702436.3.2376_56.peg | -
IBUPGLUC_GLCAASE: ibuprofen acyl glucuronide beta-glucuronidase | Water + ibuprofen acyl glucuronide -> D-glucuronate + proton + ibuprofen-S | cytosol | - | 702436.3.2375_56.peg or 702436.3.2376_56.peg | -
IMN_GLC_GLCAASE: Indomethacin Glucuronide beta-glucuronidase | Water + Indomethacin Glucuronide -> D-glucuronate + proton + Indomethacin | cytosol | - | 702436.3.2375_56.peg or 702436.3.2376_56.peg | -
INV_M1_GLCAASE: Indanyl Glucuronide M1 beta-glucuronidase | Water + Indanyl Glucuronide M1 -> D-glucuronate + proton + Indinavir | cytosol | - | 702436.3.2375_56.peg or 702436.3.2376_56.peg | -
ISNZDAc: 5-aminosalicylic acid acetylation | Acetyl-CoA + Isoniazid <-> N-Acetylisoniazid + Coenzyme A | cytosol | - | 702436.3.219_48.peg or 702436.3.220_48.peg | -
ISOSORBIDE_5MN_GLC_GLCAASE: Isosorbide 5-Mononitrate 2-Beta-D-Glucuronide beta-glucuronidase | Water + Isosorbide 5-Mononitrate 2-Beta-D-Glucuronide -> D-glucuronate + Isosorbide 5-Mononitrate | cytosol | - | 702436.3.2375_56.peg or 702436.3.2376_56.peg | -
KPROFEN_GLC_GLCAASE: Ketoprofen Glucuronide beta-glucuronidase | Water + Ketoprofen Glucuronide -> D-glucuronate + proton + Ketoprofen (2-(3-Benzoylphenyl)Propionic Acid) | cytosol | - | 702436.3.2375_56.peg or 702436.3.2376_56.peg | -
LSTN1GLUC_GLCAASE: Losartan-N1-glucuronide beta-glucuronidase | Water + Losartan-N1-glucuronide -> D-glucuronate + proton + Losartan | cytosol | - | 702436.3.2375_56.peg or 702436.3.2376_56.peg | -
LSTNM4_GLCAASE: Losartan-M4 (glucuronide derivative) beta-glucuronidase | Water + Losartan-M4 (glucuronide derivative) -> D-glucuronate + proton + Losartan-E3174/ losartan-M6 | cytosol | - | 702436.3.2375_56.peg or 702436.3.2376_56.peg | -
LSTNM7_GLCAASE: Losartan-N2-glucuronide / Losartan-M7 beta-glucuronidase | Water + Losartan-N2-glucuronide / Losartan-M7 -> D-glucuronate + proton + Losartan | cytosol | - | 702436.3.2375_56.peg or 702436.3.2376_56.peg | -
MDZGLC_GLCAASE: Midazolam-glucuronide beta-glucuronidase | Water + Midazolam-Glucuronide -> D-glucuronate + proton + Midazolam | cytosol | - | 702436.3.2375_56.peg or 702436.3.2376_56.peg | -
MDZ_GLC_GLCAASE: Midazolam Glucuronide beta-glucuronidase | Water + Midazolam Glucuronide -> D-glucuronate + Midazolam | cytosol | - | 702436.3.2375_56.peg or 702436.3.2376_56.peg | -
MISO_GLC_GLCAASE: Misonidazole Glucuronide beta-glucuronidase | Water + Misonidazole Glucuronide -> D-glucuronate + Misonidazole | cytosol | - | 702436.3.2375_56.peg or 702436.3.2376_56.peg | -
MRPHN_3GLC_GLCAASE: Morphine 3-Glucuronide beta-glucuronidase | Water + Morphine 3-Glucuronide -> D-glucuronate + proton + Morphine | cytosol | - | 702436.3.2375_56.peg or 702436.3.2376_56.peg | -
MRPHN_6GLC_GLCAASE: Morphine 6-Glucuronide beta-glucuronidase | Water + Morphine 6-Glucuronide -> D-glucuronate + proton + Morphine | cytosol | - | 702436.3.2375_56.peg or 702436.3.2376_56.peg | -
MTZ_GLC_GLCAASE: Metronidazole Beta-D-Glucuronide beta-glucuronidase | Water + Metronidazole Beta-D-Glucuronide -> D-glucuronate + Metronidazole | cytosol | - | 702436.3.2375_56.peg or 702436.3.2376_56.peg | -
NSLDP_M5_GLC_GLCAASE: Nisoldipine (M5) Glucuronide beta-glucuronidase | Water + Nisoldipine (M5) Glucuronide -> D-glucuronate + proton + Nisoldipine (M5) | cytosol | - | 702436.3.2375_56.peg or 702436.3.2376_56.peg | -
NVERP_GLC_GLCAASE: Norverapamil Glucuronide beta-glucuronidase | Water + proton + Norverapamil Glucuronide -> D-glucuronate + Norverapamil | cytosol | - | 702436.3.2375_56.peg or 702436.3.2376_56.peg | -
NVERPtepp: beta-glucuronidase reaction product export Norverapamil, periplasmatic | Norverapamil [cytosol] -> Norverapamil [periplasm] | several | - | - | -
NZP_NRepp: Nitrazepam Microbiota nitroreduction, periplasmatic | 3 proton [periplasm] + 3 Nicotinamide adenine dinucleotide phosphate - reduced [cytosol] + Nitrazepam, Benzalin, Neozepam [periplasm] <-> 7-Amino Nitrozepam [periplasm] + 2 Water [periplasm] + 3 Nicotinamide adenine dinucleotide phosphate [cytosol] | several | - | - | -
N_OH_PHTN_GLC_GLCAASE: N-Hydroxylated Phenacetin Glucuronide beta-glucuronidase | N-Hydroxylated Phenacetin Glucuronide + Water -> N-Hydroxylated Phenacetin + D-glucuronate | cytosol | - | 702436.3.2375_56.peg or 702436.3.2376_56.peg | -
ODSM_EGLTMN_GLC_GLCAASE: O-Desmethylepigalantamine Glucuronide beta-glucuronidase | Water + O-Desmethylepigalantamine Glucuronide -> D-glucuronate + O-Desmethylepigalantamine | cytosol | - | 702436.3.2375_56.peg or 702436.3.2376_56.peg | -
ODSM_GLTMN_GLC_GLCAASE: O-Desmethylgalantamine Glucuronide beta-glucuronidase | Water + O-Desmethylgalantamine Glucuronide -> D-glucuronate + O-Desmethylgalantamine | cytosol | - | 702436.3.2375_56.peg or 702436.3.2376_56.peg | -
OH_ETR_GLC_GLCAASE: Etravarine Monohydroxylated Glucuronide (M7) beta-glucuronidase | Water + Etravarine Monohydroxylated Glucuronide (M7) -> D-glucuronate + proton + Etravarine Monohydroxylated (M1, M2, M3) | cytosol | - | 702436.3.2375_56.peg or 702436.3.2376_56.peg | -
OH_PBL_GLC_GLCAASE: Phenobarbital O-Glucuronide beta-glucuronidase | Water + Phenobarbital O-Glucuronide -> D-glucuronate + P-Hydroxyphenobarbital | cytosol | - | 702436.3.2375_56.peg or 702436.3.2376_56.peg | -
PHPPA_GLC_GLCAASE: 3-(3-Hydroxyphenyl)Propionate Glucuronide beta-glucuronidase | Water + 3-(3-Hydroxyphenyl)Propionate Glucuronide -> D-glucuronate + p-hydroxyphenylpropionic acid | cytosol | - | 702436.3.2375_56.peg or 702436.3.2376_56.peg | -
PHTN_GLC_GLCAASE: Phenacetin Glucuronide beta-glucuronidase | Water + Phenacetin Glucuronide -> N-Hydroxylated Phenacetin + D-glucuronate | cytosol | - | 702436.3.2375_56.peg or 702436.3.2376_56.peg | -
PROB_GLC_GLCAASE: Probenecid Acyl Beta-D-Glucuronide beta-glucuronidase | Water + Probenecid Acyl Beta-D-Glucuronide -> D-glucuronate + proton + Probenecid | cytosol | - | 702436.3.2375_56.peg or 702436.3.2376_56.peg | -
PRONT_GLC_GLCAASE: Prontosil Glucuronide beta-glucuronidase | Water + Prontosil Glucuronide -> D-glucuronate + Prontosil | cytosol | - | 702436.3.2375_56.peg or 702436.3.2376_56.peg | -
PROPL_GLC_GLCAASE: Propranolol Glucuronide beta-glucuronidase | Water + Propranolol Glucuronide -> D-glucuronate + Propranolol | cytosol | - | 702436.3.2375_56.peg or 702436.3.2376_56.peg | -
PRX_MII_GLC_GLCAASE: Paroxetine Mii Glucuronide beta-glucuronidase | Water + Paroxetine Mii Glucuronide -> D-glucuronate + proton + Paroxetine Mii | cytosol | - | 702436.3.2375_56.peg or 702436.3.2376_56.peg | -
PRX_MI_GLC_GLCAASE: Paroxetine Mi Glucuronide beta-glucuronidase | Water + Paroxetine Mi Glucuronide -> D-glucuronate + proton + Paroxetine Mi | cytosol | - | 702436.3.2375_56.peg or 702436.3.2376_56.peg | -
PTVSTGLUC_GLCAASE: pitavastatin-glucuronide beta-glucuronidase | 2 Water + pitavastatin-glucuronide -> 2 D-glucuronate + 2 proton + pitavastatin | cytosol | - | 702436.3.2375_56.peg or 702436.3.2376_56.peg | -
PVSGLUC_GLCAASE: pravastatin glucuronide beta-glucuronidase | Water + pravastatin glucuronide -> D-glucuronate + pravastatin | cytosol | - | 702436.3.2375_56.peg or 702436.3.2376_56.peg | -
R406_GLC_GLCAASE: Lactam N-Glucuronide Of R406 beta-glucuronidase | Water + Lactam N-Glucuronide Of R406 -> D-glucuronate + proton + R406 | cytosol | - | 702436.3.2375_56.peg or 702436.3.2376_56.peg | -
R529_GLC_GLCAASE: Glucuronide R529 beta-glucuronidase | Water + Glucuronide R529 -> D-glucuronate + proton + R529 | cytosol | - | 702436.3.2375_56.peg or 702436.3.2376_56.peg | -
REGFNB_GLC_GLCAASE: Regorafenib-glucuronide beta-glucuronidase | Water + regorafenib-N-ß-glucuronide -> D-glucuronate + proton + Regorafenib | cytosol | - | 702436.3.2375_56.peg or 702436.3.2376_56.peg | -
REP_GLC_GLCAASE: Repaglinide Acyl-Beta-D-Glucuronide beta-glucuronidase | Water + Repaglinide Acyl-Beta-D-Glucuronide -> D-glucuronate + proton + Repaglinide | cytosol | - | 702436.3.2375_56.peg or 702436.3.2376_56.peg | -
RPN_104557_CB_GLC_GLCAASE: SKF 104557 Carbamyl Glucuronide beta-glucuronidase | Water + SKF 104557 Carbamyl Glucuronide -> Carbon dioxide + D-glucuronate + proton + SKF 104557 (N-Despropyl Ropinirole) | cytosol | - | 702436.3.2375_56.peg or 702436.3.2376_56.peg | -
RPN_96990_GLC_GLCAASE: SKF 96990 Glucuronide beta-glucuronidase | Water + SKF 96990 Glucuronide -> D-glucuronate + SKF 96990 | cytosol | - | 702436.3.2375_56.peg or 702436.3.2376_56.peg | -
RPN_OH_GLC_GLCAASE: SKF 89124 Glucuronide beta-glucuronidase | Water + SKF 89124 Glucuronide -> D-glucuronate + Hydroxy Ropinirole | cytosol | - | 702436.3.2375_56.peg or 702436.3.2376_56.peg | -
RSVGLUC_GLCAASE: rosuvastatin-glucuronide beta-glucuronidase | 2 Water + rosuvastatin-glucuronide -> 2 D-glucuronate + 2 proton + rosuvastatin | cytosol | - | 702436.3.2375_56.peg or 702436.3.2376_56.peg | -
R_6OH_WARF_GLC_GLCAASE: R-6-Hydroxywarfarin Glucuronate beta-glucuronidase | R-6-Hydroxywarfarin Glucuronate + Water -> R-6-Hydroxywarfarin + D-glucuronate + 2 proton | cytosol | - | 702436.3.2375_56.peg or 702436.3.2376_56.peg | -
R_7OH_WARF_GLC_GLCAASE: R-7-Hydroxy Warfarin Glucuronate beta-glucuronidase | R-7-Hydroxy Warfarin Glucuronate + Water -> R-7-Hydroxywarfarin + D-glucuronate + 2 proton | cytosol | - | 702436.3.2375_56.peg or 702436.3.2376_56.peg | -
R_8OH_WARF_GLC_GLCAASE: R-8-Hydroxywarfarin Glucuronate beta-glucuronidase | R-8-Hydroxywarfarin Glucuronate + Water -> R-8-Hydroxywarfarin + D-glucuronate + 2 proton | cytosol | - | 702436.3.2375_56.peg or 702436.3.2376_56.peg | -
SCH_488128_GLCAASE: SCH 488128 beta-glucuronidase | Water + SCH 488128 -> Ezetimibe + D-glucuronate | cytosol | - | 702436.3.2375_56.peg or 702436.3.2376_56.peg | -
SCH_57871_GLC_GLCAASE: SCH 57871 Glucuronide beta-glucuronidase | Water + SCH 57871 Glucuronide -> D-glucuronate + SCH 57871 | cytosol | - | 702436.3.2375_56.peg or 702436.3.2376_56.peg | -
SELRdmqpp: Selenate reductase (2-demethylmenaquinone), periplasmatic | 2-Demethylmenaquinol 8 [cytosol] + selenate [periplasm] -> 2-Demethylmenaquinone 8 [cytosol] + Water [periplasm] + selenite [periplasm] | several | - | - | -
SELRmqpp: Selenate reductase (Menaquinol), periplasmatic | Menaquinol 8 [cytosol] + selenate [periplasm] -> Water [periplasm] + Menaquinone 8 [cytosol] + selenite [periplasm] | several | - | - | -
SFND_1689_GLC_GLCAASE: Nw 1689 Acyl Glucuronide beta-glucuronidase | Water + Nw 1689 Acyl Glucuronide -> D-glucuronate + proton + Nw 1689 (N-Dealkylated Safinamide) | cytosol | - | 702436.3.2375_56.peg or 702436.3.2376_56.peg | -
SFTZ_GLC_GLCAASE: Sulfathiazole Glucuronide beta-glucuronidase | Water + Sulfathiazole Glucuronide -> D-glucuronate + Sulfathiazole | cytosol | - | 702436.3.2375_56.peg or 702436.3.2376_56.peg | -
SIMVGLUC_GLCAASE: simvastatin-acyl-glucuronide beta-glucuronidase | Water + simvastatin-acyl-glucuronide -> D-glucuronate + proton + simvastatin dihydroxy acid form | cytosol | - | 702436.3.2375_56.peg or 702436.3.2376_56.peg | -
SMAP_GLC_GLCAASE: 2-Sulfamoylacetylphenol Glucuronide beta-glucuronidase | Water + 2-Sulfamoylacetylphenol Glucuronide -> D-glucuronate + proton + 2-Sulfamoylacetylphenol | cytosol | - | 702436.3.2375_56.peg or 702436.3.2376_56.peg | -
SN38G_GLCAASE: SN38 glucuronide beta-glucuronidase | Water + SN38 glucuronide -> D-glucuronate + proton + SN-38 | cytosol | - | 702436.3.2375_56.peg or 702436.3.2376_56.peg | -
SPZ_GLC_GLCAASE: Sulfinpyrazone Glucuronide beta-glucuronidase | Water + Sulfinpyrazone Glucuronide -> D-glucuronate + Sulfinpyrazone | cytosol | - | 702436.3.2375_56.peg or 702436.3.2376_56.peg | -
SPZ_SFN_GLC_GLCAASE: Sulfinpyrazone Sulfone Glucuronide beta-glucuronidase | Water + Sulfinpyrazone Sulfone Glucuronide -> D-glucuronate + Sulfinpyrazone Sulfone | cytosol | - | 702436.3.2375_56.peg or 702436.3.2376_56.peg | -
STG_M3_GLCAASE: Sitagliptin M3 (Ether Glucuronide Conjugate Of A Hydroxylated Derivative) beta-glucuronidase | Water + Sitagliptin M3 (Ether Glucuronide Conjugate Of A Hydroxylated Derivative) -> D-glucuronate + Sitagliptin | cytosol | - | 702436.3.2375_56.peg or 702436.3.2376_56.peg | -
STG_M4_GLCAASE: Sitagliptin M4 (N-Carbomyl Glucuronide Conjugate) beta-glucuronidase | Water + proton + Sitagliptin M4 (N-Carbomyl Glucuronide Conjugate) -> Carbon dioxide + D-glucuronate + Sitagliptin | cytosol | - | 702436.3.2375_56.peg or 702436.3.2376_56.peg | -
S_4OH_WARF_GLC_GLCAASE: S-4-Hydroxywarfarin Glucuronate beta-glucuronidase | S-4-Hydroxywarfarin Glucuronate + Water -> S-4-Hydroxywarfarin + D-glucuronate + 2 proton | cytosol | - | 702436.3.2375_56.peg or 702436.3.2376_56.peg | -
S_6OH_WARF_GLC_GLCAASE: S-6-Hydroxywarfarin Glucuronate beta-glucuronidase | S-6-Hydroxywarfarin Glucuronate + Water -> S-6-Hydroxywarfarin + D-glucuronate + 2 proton | cytosol | - | 702436.3.2375_56.peg or 702436.3.2376_56.peg | -
TAT_GLCAASE: N-(2-Methyl-3-Chlorophenyl)-Anthranilic Acid beta-glucuronidase | Water + N-(2-Methyl-3-Chlorophenyl)-Anthranilic Acid -> D-glucuronate + proton + Tolfenamic Acid | cytosol | - | 702436.3.2375_56.peg or 702436.3.2376_56.peg | -
TGZ_GLC_GLCAASE: Troglitazone Glucuronide beta-glucuronidase | Water + Troglitazone Glucuronide -> D-glucuronate + Troglitazone | cytosol | - | 702436.3.2375_56.peg or 702436.3.2376_56.peg | -
THD2pp: NAD(P) transhydrogenase, periplasmatic | 2 proton [periplasm] + Nicotinamide adenine dinucleotide - reduced [cytosol] + Nicotinamide adenine dinucleotide phosphate [cytosol] -> 2 proton [cytosol] + Nicotinamide adenine dinucleotide [cytosol] + Nicotinamide adenine dinucleotide phosphate - reduced [cytosol] | several | 1.6.1.1 | - | -
TLF_A_M1_GLCAASE: N-(2-Hydroxymethyl-3-Chlorophenyl)-Anthranilic Acid beta-glucuronidase | Water + N-(2-Hydroxymethyl-3-Chlorophenyl)-Anthranilic Acid -> D-glucuronate + proton + Tolfenamic Acid 2 | cytosol | - | 702436.3.2375_56.peg or 702436.3.2376_56.peg | -
TLF_A_M2_GLCAASE: N-(2-Hydroxymethyl-3-Chloro-4-Hydroxyphenyl)-Anthranilic Acid beta-glucuronidase | Water + N-(2-Hydroxymethyl-3-Chloro-4-Hydroxyphenyl)-Anthranilic Acid -> D-glucuronate + proton + Tolfenamic Acid 2A | cytosol | - | 702436.3.2375_56.peg or 702436.3.2376_56.peg | -
TLF_A_M3_GLCAASE: N-(2-Formyl-3-Chlorophenyl) Anthranilic Acid beta-glucuronidase | Water + N-(2-Formyl-3-Chlorophenyl) Anthranilic Acid -> D-glucuronate + proton + Tolfenamic Acid 3 | cytosol | - | 702436.3.2375_56.peg or 702436.3.2376_56.peg | -
TLF_A_M4A_GLCAASE: Tolfenamic Acid M4A beta-glucuronidase | Water + Tolfenamic Acid M4A -> D-glucuronate + proton + Tolfenamic Acid 1A | cytosol | - | 702436.3.2375_56.peg or 702436.3.2376_56.peg | -
TLF_A_M4_GLCAASE: N-(2-Methyl-3- Chloro-4-Hydroxyphenyl)-Anthranilic Acid beta-glucuronidase | Water + N-(2-Methyl-3- Chloro-4-Hydroxyphenyl)-Anthranilic Acid -> D-glucuronate + proton + Tolfenamic Acid 1A | cytosol | - | 702436.3.2375_56.peg or 702436.3.2376_56.peg | -
TLF_A_M5A_GLCAASE: Tolfenamic Acid M5A beta-glucuronidase | Water + Tolfenamic Acid M5A -> D-glucuronate + Tolfenamic Acid 1B | cytosol | - | 702436.3.2375_56.peg or 702436.3.2376_56.peg | -
TLF_A_M5B_GLCAASE: Tolfenamic Acid M5B beta-glucuronidase | Water + Tolfenamic Acid M5B -> D-glucuronate + N-(2-Methyl-3-Chloro-5-Hydroxyphenyl)-Anthranilic Acid | cytosol | - | 702436.3.2375_56.peg or 702436.3.2376_56.peg | -
TLF_A_M5_GLCAASE: N-(2-Methyl-3-Chloro-5-Hydroxyphenyl)-Anthranilic Acid beta-glucuronidase | Water + N-(2-Methyl-3-Chloro-5-Hydroxyphenyl)-Anthranilic Acid -> D-glucuronate + proton + Tolfenamic Acid 1B | cytosol | - | 702436.3.2375_56.peg or 702436.3.2376_56.peg | -
TLF_A_M6_GLCAASE: N-(2-Carboxy-3-Chlorophenyl)-Anthranilic Acid beta-glucuronidase | Water + N-(2-Carboxy-3-Chlorophenyl)-Anthranilic Acid -> D-glucuronate + proton + Tolfenamic Acid 4 | cytosol | - | 702436.3.2375_56.peg or 702436.3.2376_56.peg | -
TLF_A_M9_GLCAASE: N-(2-Methyl-3-Chloro-4-Metoxyphenyl)-Anthranilic Acid beta-glucuronidase | Water + N-(2-Methyl-3-Chloro-4-Metoxyphenyl)-Anthranilic Acid -> D-glucuronate + proton + Tolfenamic Acid 1X | cytosol | - | 702436.3.2375_56.peg or 702436.3.2376_56.peg | -
TLMS_GLC_GLCAASE: Telmisartan Glucuronide beta-glucuronidase | Water + Telmisartan Glucuronide -> D-glucuronate + proton + Telmisartan | cytosol | - | 702436.3.2375_56.peg or 702436.3.2376_56.peg | -
TOLCP_AC_GLC_GLCAASE: Tolcapone N-Acetyl Amino Glucuronide beta-glucuronidase | Water + Tolcapone N-Acetyl Amino Glucuronide -> D-glucuronate + Tolcapone N-Acetyl Amino Metabolite | cytosol | - | 702436.3.2375_56.peg or 702436.3.2376_56.peg | -
TOLCP_AM_GLC_GLCAASE: Tolcapone Amine Glucuronide beta-glucuronidase | Water + Tolcapone Amine Glucuronide -> D-glucuronate + Tolcapone Amine Derivative | cytosol | - | 702436.3.2375_56.peg or 702436.3.2376_56.peg | -
TOLCP_GLC_GLCAASE: Tolcapone 3-Beta-D-Glucuronide beta-glucuronidase | Water + Tolcapone 3-Beta-D-Glucuronide -> D-glucuronate + Tolcapone | cytosol | - | 702436.3.2375_56.peg or 702436.3.2376_56.peg | -
TPNO_1GLC_4G_GLCAASE: Tempol 1-O-Glucuronide And 4-O-Glucoside beta-glucuronidase | Water + Tempol 1-O-Glucuronide And 4-O-Glucoside -> D-glucuronate + proton + Tempol 4-O-Glucoside | cytosol | - | 702436.3.2375_56.peg or 702436.3.2376_56.peg | -
TPNO_4GLC_GLCAASE: Tempol 4-O-Glucuronide beta-glucuronidase | Water + Tempol 4-O-Glucuronide -> D-glucuronate + proton + Tempol Hydroxylamine | cytosol | - | 702436.3.2375_56.peg or 702436.3.2376_56.peg | -
TSACMGLUC_GLCAASE: thiomethyl-sulphoxide-acetaminophen-glucuronide beta-glucuronidase | Water + thiomethyl-sulphoxide-acetaminophen-glucuronide -> D-glucuronate + thiomethyl-sulphoxide-conjugate-acetaminophen | cytosol | - | 702436.3.2375_56.peg or 702436.3.2376_56.peg | -
ELTR_M3_GLCAASE: Eltrombopag M3 (Glucuronide Conjugate) beta-glucuronidase | 2 S-Adenosyl-L-homocysteine + Eltrombopag M3 (Glucuronide Conjugate) + 4 proton + 2 Nicotinamide adenine dinucleotide - reduced -> 2 S-Adenosyl-L-methionine + D-glucuronate + 2 Nicotinamide adenine dinucleotide + Sb-611855 (Intermediate Of M3) | cytosol | - | 702436.3.2375_56.peg or 702436.3.2376_56.peg | -
GLC3MEACP_GLCAASE: glucuronide-conjugate of 3-methoxy-acetaminophen beta-glucuronidase | S-Adenosyl-L-methionine + glucuronide-conjugate of 3-methoxy-acetaminophen + Water -> 3-methoxy-acetaminophen + S-Adenosyl-L-homocysteine + D-glucuronate + proton | cytosol | - | 702436.3.2375_56.peg or 702436.3.2376_56.peg | -